Aromatic Acid Breakdown in an organism or community that the file does not name
Subsystem of SRR9220596.asm1 (Gibbons-Lab/2021_microbiome_course_data), a genome-scale metabolic model of an organism or community that the file does not name. It holds 4 reactions and 8 genes.
The model file names no subsystems; reactions are grouped by the subsystem or pathway that their identifiers have in BiGG, VMH, KEGG or MetaCyc, so a group may be only a fragment of its pathway.

1. HPA permease
   3 Hydroxyphenylacetic acid C8H8O3 [periplasm] + H+ [periplasm] → 3 Hydroxyphenylacetic acid C8H8O3 [cytosol] + H+ [cytosol]
   Genes: k141_55_26
   MetaNetX MNXR94898

2. HPA monooxygenase, EC 1.14.13.3, 1.14.14.9
   3 Hydroxyphenylacetic acid C8H8O3 + H+ + NADH + O2 → 3-4-Dihydroxyphenylacetate + H2O + NAD+  (cytosol)
   Genes: k141_55_23 and k141_55_24
   KEGG R03299; MetaNetX MNXR94899

3. OPET decarboxylase
   5-Carboxy-2-oxohept-3-enedioate + H+ → 2-Hydroxyhepta-2-4-dienedioate + CO2  (cytosol)
   Genes: k141_55_32
   MetaNetX MNXR142617

4. Phenylacetic acid transport via outer membrane porin
   Phenylacetic acid [extracellular space] ⇌ Phenylacetic acid [periplasm]
   Genes: k141_162_50 or k141_232_95 or k141_332_22 or k141_90_435
   MetaNetX MNXR102320

Genes: k141_55_26, k141_55_23, k141_55_24, k141_55_32, k141_162_50, k141_232_95, k141_332_22, k141_90_435